Homo sapiens (RyanYip-Kat/scCompass): R Group Synthesis
Organism: Homo sapiens
50 reactions.

1. R group coenzyme a ligase (ARTCOAL1)
   Rtotal c + CoA ⇌ Rtotalcoa c  (cytosol)

2. R group to palmitate conversion (ARTPLM1)
   Rtotalcoa c ⇌ Palmitoyl-CoA (n-C16:0CoA)  (cytosol)

3. R group artificial flux (ARTFR11)
   Palmitoyl-CoA (n-C16:0CoA) → R1coa hs c  (cytosol)

4. R total flux (RTOT1)
   R1coa hs c → Rtotalcoa c  (cytosol)

5. RTOT 3 (RTOT_3)
   R1coa hs c + R2coa hs c → 2 Rtotal3coa c  (cytosol)

6. R group coenzyme a ligase (ARTCOAL3)
   Rtotal3 c + CoA ⇌ Rtotal3coa c  (cytosol)

7. R group to palmitate conversion (ARTPLM3)
   Rtotal3coa c ⇌ Palmitoyl-CoA (n-C16:0CoA)  (cytosol)

8. R group to palmitate conversion (ARTPLM2)
   Rtotal2coa c ⇌ Palmitoyl-CoA (n-C16:0CoA)  (cytosol)

9. R group coenzyme a ligase (ARTCOAL2)
   Rtotal2 c + CoA ⇌ Rtotal2coa c  (cytosol)

10. R group artificial flux (C16:1) (ARTFR12)
   FADH2 [mitochondria] + Hexadecenoyl-CoA (n-C16:1CoA) [cytosol] → R1coa hs c [cytosol] + FAD [mitochondria]

11. R group artificial flux (ARTFR13)
   Tetradecanoyl-CoA (n-C14:0CoA) → 0.875 R1coa hs c  (cytosol)

12. R group artificial flux (C18:3, n-3) (ARTFR202)
   2 FADH2 [mitochondria] + H+ [mitochondria] + Lnlncacoa c [cytosol] + NADPH [mitochondria] → 1.125 R2coa hs c [cytosol] + 2 FAD [mitochondria] + NADP+ [mitochondria]

13. R total flux (RTOT2)
   R2coa hs c → Rtotalcoa c  (cytosol)

14. RTOT 2 (RTOT_2)
   R2coa hs c + R4coa hs c → 2 Rtotal2coa c  (cytosol)

15. R group artificial flux (ARTFR203)
   2 FADH2 [mitochondria] + H+ [mitochondria] + Lnlncgcoa c [cytosol] + NADPH [mitochondria] → 1.125 R2coa hs c [cytosol] + 2 FAD [mitochondria] + NADP+ [mitochondria]

16. R group artificial flux (ARTFR204)
   2 FADH2 [mitochondria] + 2 H+ [mitochondria] + 2 NADPH [mitochondria] + Strdnccoa c [cytosol] → 1.125 R2coa hs c [cytosol] + 2 FAD [mitochondria] + 2 NADP+ [mitochondria]

17. R group artificial flux (ARTFR205)
   Dlnlcgcoa c [cytosol] + 2 FADH2 [mitochondria] + H+ [mitochondria] + NADPH [mitochondria] → 1.25 R2coa hs c [cytosol] + 2 FAD [mitochondria] + NADP+ [mitochondria]

18. R group artificial flux (ARTFR206)
   Arachdcoa c [cytosol] + 2 FADH2 [mitochondria] + 2 H+ [mitochondria] + 2 NADPH [mitochondria] → 1.25 R2coa hs c [cytosol] + 2 FAD [mitochondria] + 2 NADP+ [mitochondria]

19. R group artificial flux (ARTFR207)
   Arachidyl coenzyme A → 1.25 R2coa hs c  (cytosol)

20. R group artificial flux (ARTFR208)
   3 FADH2 [mitochondria] + 2 H+ [mitochondria] + 2 NADPH [mitochondria] + Tmndnccoa c [cytosol] → 1.25 R2coa hs c [cytosol] + 3 FAD [mitochondria] + 2 NADP+ [mitochondria]

21. R group artificial flux (ARTFR209)
   Adrncoa c [cytosol] + 2 FADH2 [mitochondria] + 2 H+ [mitochondria] + 2 NADPH [mitochondria] → 1.375 R2coa hs c [cytosol] + 2 FAD [mitochondria] + 2 NADP+ [mitochondria]

22. R group artificial flux (ARTFR210)
   FADH2 [mitochondria] + H+ [mitochondria] + Lnlccoa c [cytosol] + NADPH [mitochondria] → 1.125 R2coa hs c [cytosol] + FAD [mitochondria] + NADP+ [mitochondria]

23. R group artificial flux (ARTFR211)
   Clpndcoa c [cytosol] + 3 FADH2 [mitochondria] + 2 H+ [mitochondria] + 2 NADPH [mitochondria] → 1.375 R2coa hs c [cytosol] + 3 FAD [mitochondria] + 2 NADP+ [mitochondria]

24. R group artificial flux (ARTFR212)
   Dcsptn1coa c [cytosol] + 3 FADH2 [mitochondria] + 2 H+ [mitochondria] + 2 NADPH [mitochondria] → 1.375 R2coa hs c [cytosol] + 3 FAD [mitochondria] + 2 NADP+ [mitochondria]

25. R group artificial flux (ARTFR213)
   C226coa c [cytosol] + 3 FADH2 [mitochondria] + 3 H+ [mitochondria] + 3 NADPH [mitochondria] → 1.375 R2coa hs c [cytosol] + 3 FAD [mitochondria] + 3 NADP+ [mitochondria]

26. R group artificial flux (ARTFR31)
   Stearoyl-CoA (n-C18:0CoA) → 1.125 R3coa hs c  (cytosol)

27. R total flux (RTOT3)
   R3coa hs c → Rtotalcoa c  (cytosol)

28. R group artificial flux (ARTFR32)
   FADH2 [mitochondria] + Octadecenoyl-CoA (n-C18:1CoA) [cytosol] → 1.125 R3coa hs c [cytosol] + FAD [mitochondria]

29. R group artificial flux (ARTFR33)
   FADH2 [mitochondria] + Vacccoa c [cytosol] → 1.125 R3coa hs c [cytosol] + FAD [mitochondria]

30. R group artificial flux (ARTFR34)
   2 FADH2 [mitochondria] + Lneldccoa c [cytosol] → 1.125 R3coa hs c [cytosol] + 2 FAD [mitochondria]

31. R group artificial flux (ARTFR41)
   FADH2 [mitochondria] + Hexadecenoyl-CoA (n-C16:1CoA) [cytosol] → R4coa hs c [cytosol] + FAD [mitochondria]

32. R total flux (RTOT4)
   R4coa hs c → Rtotalcoa c  (cytosol)

33. R group artificial flux (ARTFR42)
   FADH2 [mitochondria] + Octadecenoyl-CoA (n-C18:1CoA) [cytosol] → 1.125 R4coa hs c [cytosol] + FAD [mitochondria]

34. R group artificial flux (ARTFR43)
   FADH2 [mitochondria] + Vacccoa c [cytosol] → 1.125 R4coa hs c [cytosol] + FAD [mitochondria]

35. R group artificial flux (ARTFR44)
   2 FADH2 [mitochondria] + Lneldccoa c [cytosol] → 1.125 R4coa hs c [cytosol] + 2 FAD [mitochondria]

36. R group artificial flux (ARTFR45)
   FADH2 [mitochondria] + Nrvnccoa c [cytosol] → 1.5 R4coa hs c [cytosol] + FAD [mitochondria]

37. R group artificial flux (ARTFR46)
   FADH2 [mitochondria] + Trans-Octadec-2-enoyl-CoA [cytosol] → 1.125 R4coa hs c [cytosol] + FAD [mitochondria]

38. R group artificial flux (ARTFR51)
   Lgnccoa c → 1.5 R5coa hs c  (cytosol)

39. R total flux (RTOT5)
   R5coa hs c → Rtotalcoa c  (cytosol)

40. R group artificial flux (ARTFR52)
   Hexacosanoyl CoA n C260CoA → 1.625 R5coa hs c  (cytosol)

41. R group artificial flux (ARTFR53)
   Eicostetcoa c [cytosol] + 2 FADH2 [mitochondria] + 2 H+ [mitochondria] + 2 NADPH [mitochondria] → 1.25 R5coa hs c [cytosol] + 2 FAD [mitochondria] + 2 NADP+ [mitochondria]

42. R group artificial flux (ARTFR54)
   3 FADH2 [mitochondria] + 2 H+ [mitochondria] + 2 NADPH [mitochondria] + Tetpent6coa c [cytosol] → 1.5 R5coa hs c [cytosol] + 3 FAD [mitochondria] + 2 NADP+ [mitochondria]

43. R group artificial flux (ARTFR55)
   3 FADH2 [mitochondria] + 2 H+ [mitochondria] + 2 NADPH [mitochondria] + Tetpent3coa c [cytosol] → 1.5 R5coa hs c [cytosol] + 3 FAD [mitochondria] + 2 NADP+ [mitochondria]

44. R group artificial flux (ARTFR56)
   2 FADH2 [mitochondria] + 2 H+ [mitochondria] + 2 NADPH [mitochondria] + Tettet6coa c [cytosol] → 1.5 R5coa hs c [cytosol] + 2 FAD [mitochondria] + 2 NADP+ [mitochondria]

45. R group artificial flux (ARTFR57)
   3 FADH2 [mitochondria] + 3 H+ [mitochondria] + 3 NADPH [mitochondria] + Tethex3coa c [cytosol] → 1.5 R5coa hs c [cytosol] + 3 FAD [mitochondria] + 3 NADP+ [mitochondria]

46. R group artificial flux (ARTFR61)
   FADH2 [mitochondria] + Trans-Hexadec-2-enoyl-CoA [cytosol] → R6coa hs c [cytosol] + FAD [mitochondria]

47. R total flux (RTOT6)
   R6coa hs c → Rtotalcoa c  (cytosol)

48. R group to palmitate conversion (ARTPLM1m)
   Rtotalcoa c ⇌ Palmitoyl-CoA (n-C16:0CoA)  (mitochondria)

49. R group to palmitate conversion (ARTPLM2m)
   Rtotal2coa c ⇌ Palmitoyl-CoA (n-C16:0CoA)  (mitochondria)

50. R group to palmitate conversion (ARTPLM3m)
   Rtotal3coa c ⇌ Palmitoyl-CoA (n-C16:0CoA)  (mitochondria)